Genome-scale model of Yarrowia lipolytica W29 (yhong075-sketch/iyali26_gem): Purine metabolism
Organism: Yarrowia lipolytica
86 reactions and 58 genes.

- H2O + 3',5'-cyclic dAMP => dAMP in the cytoplasm. 3',5'-cyclic-nucleotide phosphodiesterase (EC 3.1.4.17, 3.1.4.35), encoded by COBRAProtein38 [YALI1A07575g].
- H2O + dAMP => phosphate + 2'-deoxyadenosine in the cytoplasm. 5'-nucleotidase (dAMP) (EC 3.1.3.5, 3.1.3.2, 3.1.3.31, 3.1.3.89), encoded by COBRAProtein871 [YALI1A07887g] or YALI1_C27229g [YALI1C27229g].
- phosphate + 2'-deoxyadenosine <=> adenine + 2-deoxy-D-ribofuranose 1-phosphate in the cytoplasm. purine-nucleoside phosphorylase (deoxyadenosine) (EC 2.4.2.1), encoded by YALI1_F37714g [YALI1F37714g].
- adenine + PRPP + 5 H+_p+1 => AMP + diphosphate in the cytoplasm. adenine phosphoribosyltransferase (EC 2.4.2.7), encoded by COBRAProtein102 [YALI1D07451g].
- phosphate + adenosine <=> adenine + alpha-D-ribose 1-phosphate in the cytoplasm. purine-nucleoside phosphorylase (adenosine) (EC 2.4.2.1), encoded by YALI1_F37714g [YALI1F37714g].
- alpha-D-ribose 1-phosphate <=> ribose-5-phosphate in the cytoplasm. phosphopentomutase (EC 5.4.2.2), encoded by YALI1_E02832g [YALI1E02832g] or YALI1_E02616g [YALI1E02616g].
- ATP + ribose-5-phosphate => 5 H+_p+1 + AMP + PRPP in the cytoplasm. phosphoribosylpyrophosphate synthetase (EC 2.7.6.1), encoded by (YALI1_B01428g [YALI1B01428g] and COBRAProtein579 [YALI1E38308g]) or (YALI1_B01428g [YALI1B01428g] and YALI1_F32363g [YALI1F32363g]).
- H2O + L-glutamine + ATP + 5'-phosphoribosyl-N-formylglycineamide + H+_p+1 => phosphate + L-glutamate + ADP + 5'-phosphoribosyl-N-formylglycineamidine in the cytoplasm. 5'-phosphoribosylformyl glycinamidine synthetase (EC 6.3.5.3), encoded by YALI1_F37559g [YALI1F37559g].
- ATP + 5'-phosphoribosyl-N-formylglycineamidine => phosphate + ADP + 5'-phosphoribosyl-5-aminoimidazole in the cytoplasm. phopshoribosylaminoimidazole synthetase (EC 6.3.3.1, 6.3.4.13), encoded by COBRAProtein556 [YALI1F27904g].
- H2O + CO2 + ATP + 5'-phosphoribosyl-5-aminoimidazole => 2 H+_p+1 + phosphate + ADP + phosphoribosyl-carboxy-aminoimidazole in the cytoplasm. phosphoribosylaminoimidazole-carboxylase (EC 4.1.1.21), encoded by YALI1_B30090g [YALI1B30090g].
- 8-amino-7-oxononanoate + S-adenosyl-L-methionine <=> 7,8-diaminononanoate + S-adenosyl-4-methylthio-2-oxobutanoate + H+_p+1 in the cytoplasm. adenosylmethionine-8-amino-7-oxononanoate transaminase (EC 2.6.1.62), encoded by YALI1_E25585g [YALI1E25585g] or COBRAProtein108 [YALI1A08546g] or YALI1_C07360g [YALI1C07360g].
- 5'-phosphoribosyl-4-(N-succinocarboxamide)-5-aminoimidazole + 2 H+_p+1 => AICAR + fumarate in the cytoplasm. adenylosuccinate lyase (AICAR) (EC 4.3.2.2), encoded by YALI1_B22614g [YALI1B22614g].
- AICAR + 10-formyl-THF + 2 H+_p+1 <=> THF + phosphoribosyl-formamido-carboxamide in the cytoplasm. phosphoribosylaminoimidazolecarboxamide formyltransferase (EC 2.1.2.3), encoded by YALI1_D32209g [YALI1D32209g].
- phosphoribosyl-formamido-carboxamide + 2 H+_p+1 <=> H2O + IMP in the cytoplasm. inosine monophosphate cyclohydrolase (EC 3.5.4.10), encoded by YALI1_D32209g [YALI1D32209g].
- H2O + IMP => phosphate + inosine in the cytoplasm. 5'-nucleotidase (IMP) (EC 3.1.3.5, 3.1.3.99), encoded by COBRAProtein58 [YALI1E14709g].
- phosphate + inosine <=> hypoxanthine + alpha-D-ribose 1-phosphate in the cytoplasm. inosine phosphorylase (EC 2.4.2.1), encoded by YALI1_F37714g [YALI1F37714g].
- PRPP + hypoxanthine + 5 H+_p+1 => IMP + diphosphate in the cytoplasm. hypoxanthine phosphoribosyltransferase (Hypoxanthine) (EC 2.4.2.8), encoded by YALI1_E19958g [YALI1E19958g].
- IMP + GTP + L-aspartate => 4 H+_p+1 + phosphate + adenylo-succinate + GDP in the cytoplasm. adenylosuccinate synthase (EC 6.3.4.4), encoded by COBRAProtein115 [YALI1E34269g].
- adenylo-succinate + 4 H+_p+1 <=> AMP + fumarate in the cytoplasm. adenylosuccinate lyase (EC 4.3.2.2), encoded by YALI1_B22614g [YALI1B22614g].
- H2O + P(1),P(4)-bis(5'-adenosyl) tetraphosphate + 4 H+_p+1 <=> 2 ADP in the cytoplasm. Ap4A hydrolase (EC 3.6.1.41), encoded by COBRAProtein172 [YALI1E38749g].
- H+_p+1 + ADP + GTP => phosphate + P1-(5'-adenosyl),P4-(5'-guanosyl) tetraphosphate in the cytoplasm. ATP adenylyltransferase, encoded by YALI1_F37916g [YALI1F37916g].
- 10-formyl-THF + 5-phospho-ribosyl-glycineamide + H+_p+1 => 5'-phosphoribosyl-N-formylglycineamide + THF in the cytoplasm. glycinamide ribotide transformylase (EC 2.1.2.2), encoded by YALI1_D03865g [YALI1D03865g].
- H2O + L-glutamine + ATP + xanthosine-5-phosphate + 2 H+_p+1 => L-glutamate + AMP + GMP + diphosphate in the cytoplasm. GMP synthase (EC 6.3.5.2), encoded by COBRAProtein396 [YALI1B21070g].
- GMP + ATP <=> ADP + GDP in the cytoplasm. guanylate kinase (EC 2.7.4.8), encoded by YALI1_C23511g [YALI1C23511g].
- GMP + dATP <=> GDP + dADP in the cytoplasm. guanylate kinase (GMP:dATP) (EC 2.7.4.8), encoded by YALI1_C23511g [YALI1C23511g].
- ATP + dADP <=> ADP + dATP in the cytoplasm. nucleoside diphosphate kinase (EC 2.7.4.6), encoded by YALI1_F12874g [YALI1F12874g].
- dAMP + ATP <=> ADP + dADP in the cytoplasm. deoxyadenylate kinase (EC 2.7.4.3, 2.7.4.13, 2.7.4.4, 2.7.4.11), encoded by YALI1_F12969g [YALI1F12969g] or YALI1_B29895g [YALI1B29895g].
- H2O + GMP => phosphate + guanosine in the cytoplasm. 5'-nucleotidase (GMP) (EC 3.1.3.5, 3.1.3.-, 3.1.3.2), encoded by COBRAProtein871 [YALI1A07887g] or YALI1_C27229g [YALI1C27229g].
- guanosine + H2O => D-ribose + guanine in the cytoplasm. gnnuc (EC 3.2.2.1, 3.2.2.8), encoded by YALI1_F05220g [YALI1F05220g].
- H2O + guanine => ammonium + 9H-xanthine in the cytoplasm. guanine deaminase (EC 3.5.4.3), encoded by COBRAProtein408 [YALI1E30496g].
- phosphate + xanthosine <=> 9H-xanthine + alpha-D-ribose 1-phosphate in the cytoplasm. purine-nucleoside phosphorylase (xanthosine) (EC 2.4.2.1), encoded by YALI1_F37714g [YALI1F37714g].
- PRPP + 9H-xanthine + 3 H+_p+1 => diphosphate + xanthosine-5-phosphate in the cytoplasm. xanthine phosphoribosyltransferase (EC 2.4.2.8, 2.4.2.22), encoded by YALI1_E19958g [YALI1E19958g].
- H2O + xanthosine-5-phosphate + 2 H+_p+1 => phosphate + xanthosine in the cytoplasm. 5'-nucleotidase (XMP) (EC 3.1.3.5), encoded by COBRAProtein871 [YALI1A07887g] or YALI1_C27229g [YALI1C27229g].
- H2O + NAD + 9H-xanthine => NADH + urate in the cytoplasm. xanthine dehydrogenase (EC 1.17.1.4, 1.1.1.204), encoded by COBRAProtein973 [YALI1A06640g].
- H2O + oxygen + urate => hydrogen peroxide + 5-hydroxyisourate in the cytoplasm. urate oxidase (EC 1.7.3.3), encoded by YALI1_F12895g [YALI1F12895g].
- H2O + 5-hydroxyisourate => OHCU in the cytoplasm. hydroxyisourate hydrolase (EC 3.5.2.17), encoded by YALI1_F29836g [YALI1F29836g].
- OHCU <=> CO2 + allantoin in the cytoplasm. OHCU decarboxylase (EC 4.1.1.97, 4.1.1.-), encoded by COBRAProtein976 [YALI1A01577g].
- H2O + allantoin <=> allantoate in the cytoplasm. allantoinase (EC 3.5.2.5), encoded by YALI1_F30479g [YALI1F30479g].
- H2O + allantoate <=> urea + ureidoglycolic acid in the cytoplasm. allantoate amidinohydrolase (EC 3.5.3.4), encoded by YALI1_D22906g [YALI1D22906g].
- ureidoglycolic acid => glyoxylate + urea in the cytoplasm. ureidoglycolate hydrolase (EC 3.5.3.19, 4.3.2.3), encoded by YALI1_F09856g [YALI1F09856g].
- phosphate + guanosine <=> guanine + alpha-D-ribose 1-phosphate in the cytoplasm. guanosine phosphorylase (EC 2.4.2.1), encoded by YALI1_F37714g [YALI1F37714g].
- PRPP + guanine + 5 H+_p+1 => GMP + diphosphate in the cytoplasm. guanine phosphoribosyltransferase (EC 2.4.2.7, 2.4.2.-, 2.4.2.8, 2.4.2.22), encoded by YALI1_E19958g [YALI1E19958g].
- phosphate + 2'-deoxyguanosine <=> 2-deoxy-D-ribofuranose 1-phosphate + guanine in the cytoplasm. purine-nucleoside phosphorylase (deoxyguanosine) (EC 2.4.2.1), encoded by YALI1_F37714g [YALI1F37714g].
- phosphate + 2'-deoxyinosine <=> 2-deoxy-D-ribofuranose 1-phosphate + hypoxanthine in the cytoplasm. purine-nucleoside phosphorylase (deoxyinosine) (EC 2.4.2.1), encoded by YALI1_F37714g [YALI1F37714g].
- ATP + dIDP <=> ADP + dITP + H+_p+1 in the cytoplasm. nucleoside diphosphate kinase (EC 2.7.4.6), encoded by YALI1_F12874g [YALI1F12874g].
- ATP + L-aspartate + phosphoribosyl-carboxy-aminoimidazole <=> H+_p+1 + phosphate + ADP + 5'-phosphoribosyl-4-(N-succinocarboxamide)-5-aminoimidazole in the cytoplasm. phosphoribosyl amino imidazolesuccinocarbozamide synthetase, encoded by COBRAProtein574 [YALI1E39221g].
- H2O + L-glutamine + PRPP + 4 H+_p+1 => L-glutamate + diphosphate + 5-phosphoribosylamine in the cytoplasm. phosphoribosylpyrophosphate amidotransferase (EC 2.4.2.14), encoded by YALI1_B20153g [YALI1B20153g].
- ATP + L-glycine + 5-phosphoribosylamine => phosphate + ADP + 5-phospho-ribosyl-glycineamide in the cytoplasm. phosphoribosylglycinamidine synthetase (EC 6.3.4.13, 6.3.3.1), encoded by COBRAProtein556 [YALI1F27904g].
- formate + ATP + 5-phospho-ribosyl-glycineamide => phosphate + ADP + 5'-phosphoribosyl-N-formylglycineamide + H+_p+1 in the cytoplasm. glycinamide ribonucleotide transformylase (EC 2.1.2.-, 4.1.1.21), encoded by YALI1_B30090g [YALI1B30090g].
- H2O + ADP-ribose + 2 H+_p+1 => AMP + ribose-5-phosphate in the cytoplasm. ADP-ribose ribophosphohydrolase (EC 3.6.1.13, 3.6.1.-, 3.6.1.21, 3.6.1.53), encoded by YALI1_F33579g [YALI1F33579g].
- H2O + dITP => H+_p+1 + diphosphate + 2'-deoxyinosine-5-phosphate in the cytoplasm. 2'-Deoxyinosine-5'-triphosphate pyrophosphohydrolase (EC 3.6.1.19, 3.6.1.66), encoded by COBRAProtein966 [YALI1B29883g].
- H2O + IMP + NAD => 2 H+_p+1 + NADH + xanthosine-5-phosphate in the cytoplasm. IMP dehydrogenase (EC 1.1.1.205), encoded by YALI1_D27148g [YALI1D27148g].
- H2O + 3',5'-cyclic IMP => IMP in the cytoplasm. 3',5'-cyclic-nucleotide phosphodiesterase (EC 3.1.4.17, 3.1.4.35), encoded by COBRAProtein38 [YALI1A07575g].
- H2O + 3',5'-cyclic CMP => CMP in the cytoplasm. 3',5'-cyclic-nucleotide phosphodiesterase (EC 3.1.4.17, 3.1.4.35), encoded by COBRAProtein38 [YALI1A07575g].
- H2O + AMP => ammonium + IMP in the cytoplasm. adenosine monophosphate deaminase (EC 3.5.4.6, 3.5.4.17), encoded by COBRAProtein104 [YALI1E14316g].
- ATP => 3',5'-cyclic AMP + diphosphate in the cytoplasm. adenylate cyclase (EC 4.6.1.1), encoded by YALI1_B24424g [YALI1B24424g].
- H2O + 3',5'-cyclic AMP => AMP in the cytoplasm. 3',5'-cyclic-nucleotide phosphodiesterase (EC 3.1.4.17, 3.1.4.35), encoded by YALI1_E38561g [YALI1E38561g] or COBRAProtein38 [YALI1A07575g].
- AMP + ATP <=> 2 ADP in the cytoplasm. adenylate kinase (EC 2.7.4.3), encoded by COBRAProtein112 [YALI1B01136g] or YALI1_B29895g [YALI1B29895g].
- ATP + AMP <=> 2 ADP in the mitochondria. adenylate kinase (EC 2.7.4.10), encoded by YALI1_F33951g [YALI1F33951g].
- AMP + GTP <=> ADP + GDP in the mitochondria. adenylate kinase (GTP) (EC 2.7.4.10), encoded by YALI1_F33951g [YALI1F33951g].
- ATP + ADP => 4 H+_p+1 + phosphate + P(1),P(4)-bis(5'-adenosyl) tetraphosphate in the cytoplasm. ATP adenylyltransferase (EC 2.7.7.53), encoded by YALI1_F37916g [YALI1F37916g].
- GTP + GDP => 4 H+_p+1 + phosphate + P(1),P(4)-bis(5'-guanosyl) tetraphosphate in the cytoplasm. ATP adenylyltransferase (EC 2.7.7.53), encoded by YALI1_F37916g [YALI1F37916g].
- H2O + NAD => 2 H+_p+1 + ADP-ribose + nicotinamide in the nucleus. NAD nucleosidase nuclear (EC 3.2.2.5), encoded by YALI1_D26320g [YALI1D26320g] or YALI1_D02416g [YALI1D02416g] or YALI1_F15334g [YALI1F15334g].
- H2O + ADP => phosphate + AMP in the cytoplasm. nucleoside diphosphatase (EC 3.6.1.5), encoded by YALI1_C27061g [YALI1C27061g].
- H2O + GDP => phosphate + GMP in the cytoplasm. nucleoside diphosphatase (EC 3.6.1.5, 3.6.1.42, 3.6.1.6), encoded by YALI1_C27061g [YALI1C27061g] or YALI1_A01198g [YALI1A01198g].
- ATP + GDP <=> ADP + GTP in the cytoplasm. nucleoside diphosphate kinase (EC 2.7.4.6), encoded by YALI1_F12874g [YALI1F12874g].
- H2O + GTP => phosphate + GDP in the cytoplasm. nucleoside triphosphatase (EC 3.6.1.5), encoded by YALI1_C27061g [YALI1C27061g].
- phosphate + adenosine <=> adenine + alpha-D-ribose 1-phosphate in the mitochondria. purine-nucleoside phosphorylase (adenosine) (EC 2.4.2.1), encoded by YALI1_F37714g [YALI1F37714g].
- phosphate + guanosine <=> alpha-D-ribose 1-phosphate + guanine in the mitochondria. guanosine phosphorylase (EC 2.4.2.1), encoded by YALI1_F37714g [YALI1F37714g].
- ATP + TRX1 => H2O + dATP + TRX1-disulphide in the cytoplasm. ribonucleoside-triphosphate reductase (ATP) (EC 1.17.4.2), encoded by YALI1_F02309g [YALI1F02309g].
- GTP + TRX1 => H2O + TRX1-disulphide + dGTP in the cytoplasm. ribonucleoside-triphosphate reductase (GTP) (EC 1.17.4.2), encoded by YALI1_F02309g [YALI1F02309g].
- ATP + dGDP <=> ADP + dGTP in the cytoplasm. nucleoside diphosphate kinase (EC 2.7.4.6), encoded by YALI1_F12874g [YALI1F12874g].
- H2O + dGTP => diphosphate + dGMP in the cytoplasm. 2'-Deoxyguanosine 5'-triphosphate diphosphohydrolase (EC 3.6.1.19, 3.6.1.66), encoded by COBRAProtein966 [YALI1B29883g].
- ATP + dGMP <=> ADP + dGDP in the cytoplasm. deoxyguanylate kinase (dGMP:ATP) (EC 2.7.4.8), encoded by YALI1_C23511g [YALI1C23511g].
- H2O + dGMP => phosphate + 2'-deoxyguanosine in the cytoplasm. 5'-nucleotidase (dGMP) (EC 3.1.3.5, 3.1.3.2, 3.1.3.31, 3.1.3.89), encoded by COBRAProtein871 [YALI1A07887g] or YALI1_C27229g [YALI1C27229g].
- ADP + TRX1 => H2O + dADP + TRX1-disulphide in the cytoplasm. ribonucleotide reductase (EC 1.17.4.1), encoded by YALI1_D04261g [YALI1D04261g] or YALI1_F39330g [YALI1F39330g] or YALI1_B05072g [YALI1B05072g].
- GDP + TRX1 => H2O + dGDP + TRX1-disulphide in the cytoplasm. ribonucleotide reductase (EC 1.17.4.1), encoded by YALI1_D04261g [YALI1D04261g] or YALI1_F39330g [YALI1F39330g] or YALI1_B05072g [YALI1B05072g].
- H2O + AMP => phosphate + adenosine in the cytoplasm. 5'-nucleotidase (AMP) (EC 3.1.3.5, 3.1.3.-, 3.1.3.1, 3.1.3.2), encoded by COBRAProtein871 [YALI1A07887g] or YALI1_C27229g [YALI1C27229g].
- ATP + adenosine => AMP + ADP in the cytoplasm. adenosine kinase (EC 2.7.1.20), encoded by YALI1_F30754g [YALI1F30754g].
- H2O + GTP => GMP + diphosphate in the cytoplasm. GTP diphosphohydrolase (diphosphate-forming); (EC 3.6.1.19, 3.6.1.66), encoded by COBRAProtein966 [YALI1B29883g].
- GTP => 3',5'-cyclic GMP + diphosphate in the cytoplasm. GTP diphosphate-lyase (cyclizing; 3',5'-cyclic-GMP-forming) (EC 4.6.1.1), encoded by YALI1_B24424g [YALI1B24424g].
- H2O + 3',5'-cyclic GMP => GMP in the cytoplasm. 3',5'-cyclic-nucleotide phosphodiesterase (EC 3.1.4.17, 3.1.4.35), encoded by COBRAProtein38 [YALI1A07575g].
- H2O + IDP => phosphate + IMP in the cytoplasm. nucleoside diphosphatase (EC 3.6.1.5), encoded by YALI1_C27061g [YALI1C27061g].
- ATP + IDP <=> ADP + ITP in the cytoplasm. nucleoside diphosphate kinase (EC 2.7.4.6), encoded by YALI1_F12874g [YALI1F12874g].
- H2O + ITP => phosphate + IDP in the cytoplasm. nucleoside triphosphatase (EC 3.6.1.5), encoded by YALI1_C27061g [YALI1C27061g].
- H2O + ITP => IMP + diphosphate in the cytoplasm. Inosine 5'-triphosphate pyrophosphohydrolase (EC 3.6.1.19, 3.6.1.66), encoded by COBRAProtein966 [YALI1B29883g].